Pentose phosphate pathway in Tropheryma whipplei str Twist
Subsystem of AGORA2 Tropheryma whipplei str Twist, a genome-scale metabolic model of Tropheryma whipplei str Twist, version 2.01. It holds 10 reactions and 9 genes.

- D-Glucose 6-phosphate + Nicotinamide adenine dinucleotide phosphate <-> 6-phospho-D-glucono-1,5-lactone + proton + Nicotinamide adenine dinucleotide phosphate - reduced in the cytosol. Glucose 6-Phosphate Dehydrogenase (EC 1.1.1.363, 1.1.1.49), encoded by 203267.1.peg.343.
- 6-phospho-D-glucono-1,5-lactone + Water -> 6-Phospho-D-gluconate + proton in the cytosol. 6-Phosphogluconolactonase (EC 3.1.1.31), encoded by 203267.6.438_31.peg.
- 6-Phospho-D-gluconate + Nicotinamide adenine dinucleotide phosphate -> Carbon dioxide + Nicotinamide adenine dinucleotide phosphate - reduced + D-ribulose 5-phosphate(2-) in the cytosol. Phosphogluconate Dehydrogenase (EC 1.1.1.351, 1.1.1.44), encoded by 203267.6.636_18.peg.
- D-ribulose 5-phosphate(2-) <-> D-xylulose 5-phosphate(2-) in the cytosol. Ribulose 5-Phosphate 3-Epimerase (EC 5.1.3.1), encoded by g.338.peg.420 or g.338.peg.753.
- alpha-D-Ribose 5-phosphate + D-xylulose 5-phosphate(2-) <-> Glyceraldehyde 3-phosphate + Sedoheptulose 7-phosphate in the cytosol. Transketolase (EC 2.2.1.1), encoded by 203267.6.472_42.peg.
- Glyceraldehyde 3-phosphate + Sedoheptulose 7-phosphate <-> D-Erythrose 4-phosphate + D-Fructose 6-phosphate in the cytosol. Transaldolase (EC 2.2.1.2), encoded by 203267.6.473_41.peg.
- D-Erythrose 4-phosphate + D-xylulose 5-phosphate(2-) <-> D-Fructose 6-phosphate + Glyceraldehyde 3-phosphate in the cytosol. Transketolase (EC 2.2.1.1), encoded by 203267.6.472_42.peg.
- alpha-D-Ribose 5-phosphate <-> D-ribulose 5-phosphate(2-) in the cytosol. Ribose-5-Phosphate Isomerase (EC 5.3.1.6), encoded by 203267.1.peg.397.
- ATP + alpha-D-Ribose 5-phosphate <-> AMP + proton + 5-Phospho-alpha-D-ribose 1-diphosphate in the cytosol. Phosphoribosylpyrophosphate Synthetase (EC 2.7.6.1), encoded by g.338.peg.768.
- ATP + L-Ribulose -> ADP + proton + L-Ribulose 5-phosphate in the cytosol. L-ribulokinase (L-ribulose) (EC 2.7.1.16), no gene assigned.